One subsystem of Core_model_1_0_0_alpha (Toepfer-Lab/C3-C4_spectrum), a genome-scale metabolic model of an organism or community that the file does not name: 14 reactions.

- Citrate ⇌ H2O + CIS-ACONITATE in the cytoplasm. ACONITATEDEHYDR-RXN:Aconitate hydratase (EC 4.2.1.3), no gene assigned.
- CIS-ACONITATE + H2O ⇌ THREO-DS-ISO-CITRATE in the cytoplasm. ACONITATEHYDR-RXN:NIL (EC 4.2.1.3), no gene assigned.
- THREO-DS-ISO-CITRATE → Glyoxalate + Succinate in the peroxisome. ISOCIT-CLEAV-RXN:Isocitrate lyase (EC 4.1.3.1), no gene assigned.
- Glyoxalate + H2O + ACETYL-COA → H+ + CO-A + L-Malate in the peroxisome. MALSYN-RXN:NIL (EC 2.3.3.9), no gene assigned.
- L-Malate + NAD ⇌ H+ + NADH + OXALACETIC_ACID in the peroxisome. MALATE-DEH-RXN:Malate dehydrogenase (EC 1.1.1.37), no gene assigned.
- H2O + OXALACETIC_ACID + ACETYL-COA → Citrate + H+ + CO-A in the peroxisome. CITSYN-RXN:Citrate (si)-synthase (EC 2.3.3.1), no gene assigned.
- L-Malate + NAD ⇌ H+ + NADH + OXALACETIC_ACID in the cytoplasm. MALATE-DEH-RXN:Malate dehydrogenase (EC 1.1.1.37), no gene assigned.
- L-Malate + NAD ⇌ OXALACETIC_ACID + H+ + NADH in the mitochondrion. MALATE-DEH-RXN:Malate dehydrogenase (EC 1.1.1.37), no gene assigned.
- H2O + OXALACETIC_ACID + ACETYL-COA → Citrate + CO-A + H+ in the mitochondrion. CITSYN-RXN:Citrate (si)-synthase (EC 2.3.3.1), no gene assigned.
- Citrate ⇌ H2O + CIS-ACONITATE in the mitochondrion. ACONITATEDEHYDR-RXN:Aconitate hydratase (EC 4.2.1.3), no gene assigned.
- H2O + CIS-ACONITATE ⇌ THREO-DS-ISO-CITRATE in the mitochondrion. ACONITATEHYDR-RXN:NIL (EC 4.2.1.3), no gene assigned.
- NAD + CO-A + Pyruvate → CARBON-DIOXIDE + ACETYL-COA + NADH in the mitochondrion. PYRUVDEH-RXN:NIL (EC 1.2.1.-), no gene assigned.
- L-Malate + NAD ⇌ H+ + NADH + OXALACETIC_ACID in the plastid. MALATE-DEH-RXN:Malate dehydrogenase (EC 1.1.1.37), no gene assigned.
- Pyruvate + NAD + CO-A → NADH + ACETYL-COA + CARBON-DIOXIDE in the plastid. PYRUVDEH-RXN:NIL (EC 1.2.1.-), no gene assigned.

Subsystem: glyoxylate cycle